One subsystem of AGORA2 Escherichia coli LCT EC52, a genome-scale metabolic model of Escherichia coli LCT EC52, version 2.01: 4 reactions and 2 genes.

1. Coniferyl aldehyde:NADP oxidoreductase
   Coniferaldehyde + Water + Nicotinamide adenine dinucleotide phosphate <-> Ferulate + 2 proton + Nicotinamide adenine dinucleotide phosphate - reduced  (cytosol)
   Genes: D833_RS0121780 or WP_000173201.1

2. Coniferyl aldehyde:NAD oxidoreductase
   Coniferaldehyde + Water + Nicotinamide adenine dinucleotide <-> Ferulate + 2 proton + Nicotinamide adenine dinucleotide - reduced  (cytosol)
   Genes: D833_RS0121780 or WP_000173201.1

3. sinapoyl aldehyde:NADP oxidoreductase
   Water + Nicotinamide adenine dinucleotide phosphate + Sinapaldehyde <-> 2 proton + Nicotinamide adenine dinucleotide phosphate - reduced + Sinapate  (cytosol)
   Genes: D833_RS0121780 or WP_000173201.1

4. sinapoyl aldehyde:NAD oxidoreductase
   Water + Nicotinamide adenine dinucleotide + Sinapaldehyde <-> 2 proton + Nicotinamide adenine dinucleotide - reduced + Sinapate  (cytosol)
   Genes: D833_RS0121780 or WP_000173201.1

Subsystem: Phenylpropanoid biosynthesis